One subsystem of SRR9205943.asm1 (Gibbons-Lab/2021_microbiome_course_data), a genome-scale metabolic model of an organism or community that the file does not name: 15 reactions and 18 genes.
The model file names no subsystems; reactions are grouped by the subsystem or pathway that their identifiers have in BiGG, VMH, KEGG or MetaCyc, so a group may be only a fragment of its pathway.

reaction | equation | compartment | EC | gene rule | PMID
Glucose 6-phosphate dehydrogenase | D-Glucose 6-phosphate + Nicotinamide adenine dinucleotide phosphate <-> 6-phospho-D-glucono-1,5-lactone + H+ + Nicotinamide adenine dinucleotide phosphate - reduced | cytosol | 1.1.1.363, 1.1.1.49 | k141_758_9 | -
6-phosphogluconolactonase | 6-phospho-D-glucono-1,5-lactone + H2O -> 6-Phospho-D-gluconate + H+ | cytosol | 3.1.1.31 | k141_390_2 or k141_48_3 or k141_758_10 or k141_758_9 or k141_762_3 | -
6-phosphogluconate dehydratase | 6-Phospho-D-gluconate -> 2-Dehydro-3-deoxy-D-gluconate 6-phosphate + H2O | cytosol | 4.2.1.12 | k141_201_1 | -
2-dehydro-3-deoxy-phosphogluconate aldolase | 2-Dehydro-3-deoxy-D-gluconate 6-phosphate -> Glyceraldehyde 3-phosphate + Pyruvate | cytosol | 4.1.2.14, 4.1.2.55 | k141_751_9 | -
Transaldolase | Glyceraldehyde 3-phosphate + Sedoheptulose 7-phosphate <-> D-Erythrose 4-phosphate + D-Fructose 6-phosphate | cytosol | 2.2.1.2 | k141_178_2 | -
Sedoheptulose 1,7-bisphosphate D-glyceraldehyde-3-phosphate-lyase | Sedoheptulose 1,7-bisphosphate <-> Dihydroxyacetone phosphate + D-Erythrose 4-phosphate | cytosol | 4.1.2.13 | k141_570_4 | -
Transketolase | D-Erythrose 4-phosphate + D-Xylulose 5-phosphate <-> D-Fructose 6-phosphate + Glyceraldehyde 3-phosphate | cytosol | 2.2.1.1 | k141_71_4 | -
Transketolase | Alpha-D-Ribose 5-phosphate + D-Xylulose 5-phosphate <-> Glyceraldehyde 3-phosphate + Sedoheptulose 7-phosphate | cytosol | 2.2.1.1 | k141_71_4 | -
Phosphofructokinase (s7p) | ATP + Sedoheptulose 7-phosphate -> ADP + H+ + Sedoheptulose 1,7-bisphosphate | cytosol | 2.7.1.11 | k141_201_16 or k141_619_34 | -
Sedoheptulose-bisphosphatase | H2O + Sedoheptulose 1,7-bisphosphate -> Phosphate + Sedoheptulose 7-phosphate | cytosol | 3.1.3.11, 3.1.3.37 | k141_758_2 | -
Phosphogluconate dehydrogenase | 6-Phospho-D-gluconate + Nicotinamide adenine dinucleotide phosphate -> CO2 + Nicotinamide adenine dinucleotide phosphate - reduced + D-Ribulose 5-phosphate | cytosol | 1.1.1.351, 1.1.1.44 | k141_758_8 | -
Ribulose 5-phosphate 3-epimerase | D-Ribulose 5-phosphate <-> D-Xylulose 5-phosphate | cytosol | 5.1.3.1 | k141_180_2 | -
Ribose-5-phosphate isomerase | Alpha-D-Ribose 5-phosphate <-> D-Ribulose 5-phosphate | cytosol | 5.3.1.6 | k141_635_10 or k141_71_3 | -
Glucose 6 phosphate isomerase | D-Glucose 6-phosphate <-> Beta D glucose 6 phosphate | cytosol | 5.1.3.15, 5.3.1.9 | k141_739_1 | -
Beta-D-Glucose-6-phosphate NADP+ 1-oxoreductase | Beta D glucose 6 phosphate + Nicotinamide adenine dinucleotide phosphate -> 6-phospho-D-glucono-1,5-lactone + H+ + Nicotinamide adenine dinucleotide phosphate - reduced | cytosol | 1.1.1.363, 1.1.1.49 | k141_758_9 | -

Genes: k141_751_9, k141_201_1, k141_570_4, k141_758_9, k141_739_1, k141_758_8, k141_201_16, k141_619_34, k141_390_2, k141_48_3, k141_758_10, k141_762_3, k141_180_2, k141_635_10, k141_71_3, k141_758_2, k141_178_2, k141_71_4

Subsystem: Pentose phosphate pathway